Sulfur metabolism in an organism or community that the file does not name
Subsystem of SRR9275132.asm1 (Gibbons-Lab/2021_microbiome_course_data), a genome-scale metabolic model of an organism or community that the file does not name. It holds 3 reactions and 4 genes.
The model file names no subsystems; reactions are grouped by the subsystem or pathway that their identifiers have in BiGG, VMH, KEGG or MetaCyc, so a group may be only a fragment of its pathway.

- Aminoacetaldehyde + H2O + Nicotinamide adenine dinucleotide <=> Glycine + 2 H+ + Nicotinamide adenine dinucleotide - reduced in the cytosol. Aminoacetaldehyde oxidation, encoded by k141_847_121.
- Adenosine 5'-phosphosulfate + Reduced thioredoxin => AMP + 2 H+ + Sulfite + Oxidized thioredoxin in the cytosol. Adenosine 5'-phosphosulfate reductase; (EC 1.8.4.10), encoded by k141_148_89 or k141_554_27 or k141_847_212.
- Methanethiol + 3 H2O + 3 Nicotinamide adenine dinucleotide phosphate <=> 4 H+ + Methanesulfonate + 3 Nicotinamide adenine dinucleotide phosphate - reduced in the cytosol. Metanesulfonate reductase  NADPH2 (EC 1.8.2.2), no gene assigned.